GCA_006742065.1 (dienerlab/2026_strain_course): Reactions with no subsystem (part 2 of 3)
Organism: an organism or community that the file does not name
397 reactions and 170 genes.

reaction | equation | compartment | EC | gene rule | PMID
L-alanine transport in via proton symport | H+ [extracellular space] + L-Alanine [extracellular space] <-> H+ [cytosol] + L-Alanine [cytosol] | several | - | AP019716_1_2777 or AP019716_1_2786 or AP019716_1_3322 or AP019716_1_3456 or AP019716_1_595 or AP019716_1_788 | -
Biotin ABC transporter | H2O [cytosol] + ATP [cytosol] + BIOT [extracellular space] -> Phosphate [cytosol] + H+ [cytosol] + ADP [cytosol] + BIOT [cytosol] | several | - | - | -
Riboflavin permease | Riboflavin [extracellular space] <-> Riboflavin [cytosol] | several | - | AP019717_1_429 | -
D-glucose transport via PEP:Pyr PTS | Phosphoenolpyruvate [cytosol] + D-Glucose [extracellular space] -> Pyruvate [cytosol] + D-glucose-6-phosphate [cytosol] | several | - | AP019716_1_252 or AP019716_1_2938 or AP019716_1_311 or AP019716_1_3370 or AP019717_1_344 or AP019717_1_345 or AP019717_1_346 or AP019717_1_55 | -
Inorganic phosphate transporter | Phosphate [extracellular space] + 2 H+ [extracellular space] <-> Phosphate [cytosol] + 2 H+ [cytosol] | several | 2.A.20.-.- | AP019716_1_302 | -
Ammonia transport via diffusion | NH3 [extracellular space] <-> NH3 [cytosol] | several | - | AP019716_1_3458 | -
glycolate transport via proton symport, reversible | H+ [extracellular space] + Glycolate [extracellular space] <-> H+ [cytosol] + Glycolate [cytosol] | several | - | AP019716_1_2099 | -
glycolate transport via sodium symport (periplasm) | Na+ [extracellular space] + Glycolate [extracellular space] <-> Glycolate [cytosol] + Na+ [cytosol] | several | - | AP019716_1_2099 | -
transport of glycolate [extraorganism-cytosol](secondary symport) | H+ [extracellular space] + Glycolate [periplasm] <-> H+ [cytosol] + Glycolate [cytosol] | several | - | AP019716_1_2099 | -
Glycolate:NADP+ oxidoreductase | NADP + Glycolate <-> H+ + Glyoxalate + NADPH | cytosol | 1.1.1.26 | - | -
L-Serine:glyoxylate aminotransferase | Glyoxalate + L-Serine <-> Glycine + Hydroxypyruvate | cytosol | 2.6.1.45 | - | -
glycine transport in/out via proton symport | Glycine [extracellular space] + H+ [extracellular space] <-> H+ [cytosol] + Glycine [cytosol] | several | 2.A.3.1.- | AP019716_1_2777 or AP019716_1_2786 or AP019716_1_3456 or AP019716_1_788 | -
glycine transport in via sodium symport (periplasm) | Glycine [extracellular space] + Na+ [extracellular space] <-> Glycine [cytosol] + Na+ [cytosol] | several | - | AP019716_1_2777 or AP019716_1_2786 or AP019716_1_3456 or AP019716_1_788 | -
S-Adenosyl-L-methionine:glycine N-methyltransferase | S-Adenosyl-L-methionine + Glycine <-> H+ + S-Adenosyl-homocysteine + Sarcosine | cytosol | 2.1.1.20 | - | -
S-Adenosyl-L-homocysteine homocysteinylribohydrolase | H2O + S-Adenosyl-homocysteine <-> Adenine + S-Ribosylhomocysteine | cytosol | 3.2.2.9 | - | -
Methylthioadenosine methylthioribohydrolase | H2O + 5-Methylthioadenosine <-> Adenine + 5-Methylthio-D-ribose | cytosol | 3.2.2.9 | - | -
5-Methylthio-D-ribose transport in/out via proton symport | H+ [extracellular space] + 5-Methylthio-D-ribose [extracellular space] <-> H+ [cytosol] + 5-Methylthio-D-ribose [cytosol] | several | - | - | -
Sarcosine:oxygen oxidoreductase (demethylating) | H2O + O2 + Sarcosine -> H2O2 + Glycine + Formaldehyde | cytosol | 1.5.3.1 | - | -
formaldehyde transport via diffusion (extracellular to periplasm) | Formaldehyde [cytosol] <-> Formaldehyde [extracellular space] | several | - | - | -
methanol:NAD+ oxidoreductase | NAD + Methanol <-> H+ + NADH + Formaldehyde | cytosol | 1.1.1.244 | - | -
N-Acetyl-D-glucosamine transport via PEP:Pyr PTS | Phosphoenolpyruvate [cytosol] + N-Acetyl-D-glucosamine [extracellular space] -> Pyruvate [cytosol] + N-Acetyl-D-glucosamine 6-phosphate [cytosol] | several | - | AP019716_1_2938 or AP019716_1_3370 | -
N-acetylneuraminate proton symport | H+ [extracellular space] + Neu5Ac [extracellular space] <-> H+ [cytosol] + Neu5Ac [cytosol] | several | - | AP019716_1_3115 | -
acetate reversible transport via proton symport | H+ [extracellular space] + Acetate [extracellular space] <-> H+ [cytosol] + Acetate [cytosol] | several | 2.A.1.13.- | AP019716_1_256 or AP019717_1_340 | -
Na+/Acetate symport (periplasm) | Na+ [extracellular space] + Acetate [extracellular space] <-> Acetate [cytosol] + Na+ [cytosol] | several | - | AP019716_1_256 or AP019717_1_340 | -
cellobiose transport via PEP:Pyr PTS | Phosphoenolpyruvate [cytosol] + CELB [extracellular space] -> Pyruvate [cytosol] + cellobiose 6-phoshate [cytosol] | several | - | AP019716_1_1070 or AP019716_1_311 or AP019717_1_55 | -
iron (II) transport via ABC system | H2O [cytosol] + ATP [cytosol] + Fe2+ [extracellular space] -> Phosphate [cytosol] + H+ [cytosol] + ADP [cytosol] + Fe2+ [cytosol] | several | - | AP019716_1_1597 or AP019716_1_1628 or AP019716_1_314 or AP019716_1_3256 or AP019717_1_327 or AP019717_1_396 | -
D-fructose transport via PEP:Pyr PTS | Phosphoenolpyruvate [cytosol] + D-Fructose [extracellular space] -> Pyruvate [cytosol] + D-fructose-1-phosphate [cytosol] | several | - | AP019716_1_1070 or AP019716_1_1541 or AP019716_1_218 or AP019716_1_2396 or AP019717_1_176 or AP019717_1_344 or AP019717_1_345 or AP019717_1_346 | -
rxn12188 | H2O + D-fructose-1-phosphate -> Phosphate + D-Fructose | cytosol | 3.1.3.68 | - | -
D-fructose transport in via proton symport | H+ [extracellular space] + D-Fructose [extracellular space] <-> H+ [cytosol] + D-Fructose [cytosol] | several | - | - | -
Proline-specific permease | H+ [extracellular space] + GABA [extracellular space] <-> H+ [cytosol] + GABA [cytosol] | several | - | AP019716_1_2021 or AP019716_1_788 | -
transport of 4-aminobutyrate [extraorganism-cytosol](secondary symport) | H+ [extracellular space] + GABA [periplasm] <-> H+ [cytosol] + GABA [cytosol] | several | - | AP019716_1_2021 or AP019716_1_788 | -
D-glucosamine transport via PEP:Pyr PTS | Phosphoenolpyruvate [cytosol] + GLUM [extracellular space] -> Pyruvate [cytosol] + D-Glucosamine phosphate [cytosol] | several | - | AP019716_1_1070 or AP019716_1_2396 or AP019716_1_2938 or AP019716_1_3370 or AP019717_1_176 or AP019717_1_344 or AP019717_1_345 or AP019717_1_346 | -
Myo-inositol transporter 1 | H+ [extracellular space] + L-Inositol [extracellular space] <-> H+ [cytosol] + L-Inositol [cytosol] | several | - | AP019716_1_2891 or AP019716_1_2903 or AP019716_1_795 or AP019717_1_359 or AP019717_1_36 or AP019717_1_360 | -
Na+/myo-inositol symporter (periplasm) | Na+ [extracellular space] + L-Inositol [extracellular space] <-> L-Inositol [cytosol] + Na+ [cytosol] | several | - | AP019716_1_2891 or AP019716_1_2903 or AP019716_1_795 or AP019717_1_359 or AP019717_1_36 or AP019717_1_360 | -
potassium irreversible transport via proton symporter | H+ [cytosol] + K+ [extracellular space] <-> H+ [extracellular space] + K+ [cytosol] | several | 2.A.37.-.- | AP019716_1_1981 or AP019716_1_1982 or AP019716_1_2284 or AP019716_1_915 or AP019717_1_320 | -
maltose transport via PEP:Pyr PTS | Phosphoenolpyruvate [cytosol] + Maltose [extracellular space] -> Pyruvate [cytosol] + maltose-6-phosphate [cytosol] | several | - | AP019716_1_252 or AP019716_1_3370 | -
D-mannose transport via PEP:Pyr PTS | Phosphoenolpyruvate [cytosol] + D-Mannose [extracellular space] -> Pyruvate [cytosol] + D-mannose-6-phosphate [cytosol] | several | - | AP019716_1_1070 or AP019716_1_2396 or AP019717_1_176 or AP019717_1_344 or AP019717_1_345 or AP019717_1_346 | -
Na(+)-transporting ATPase | H2O [cytosol] + ATP [cytosol] + Na+ [cytosol] -> Phosphate [cytosol] + H+ [cytosol] + ADP [cytosol] + Na+ [extracellular space] | several | 3.6.3.7, 7.2.2.1, 7.2.2.3 | AP019716_1_1077 or AP019716_1_1084 or AP019716_1_1164 or AP019716_1_1553 or AP019716_1_1555 or AP019716_1_1567 or AP019716_1_1986 or AP019716_1_3065 or AP019716_1_420 or AP019716_1_422 or AP019716_1_547 or AP019716_1_685 | -
diphosphate transport in via ABC system | H2O [cytosol] + ATP [cytosol] + PPi [extracellular space] -> PPi [cytosol] + Phosphate [cytosol] + H+ [cytosol] + ADP [cytosol] | several | - | AP019716_1_547 | -
Raffinose transport in via proton symport | H+ [extracellular space] + Melitose [extracellular space] <-> H+ [cytosol] + Melitose [cytosol] | several | - | AP019717_1_431 | -
riboflavin transport in via proton symport | H+ [extracellular space] + Riboflavin [extracellular space] -> H+ [cytosol] + Riboflavin [cytosol] | several | - | AP019717_1_429 | -
L-rhamnose transport via proton symport | H+ [extracellular space] + L-Rhamnose [extracellular space] <-> H+ [cytosol] + L-Rhamnose [cytosol] | several | - | AP019716_1_2230 or AP019716_1_2238 or AP019716_1_2239 or AP019716_1_2989 or AP019716_1_2990 or AP019716_1_3376 or AP019716_1_3377 | -
salicin transport via PEP:Pyr PTS | Phosphoenolpyruvate [cytosol] + Salicin [extracellular space] -> Pyruvate [cytosol] + Salicin-6P [cytosol] | several | - | AP019716_1_1070 | -
sucrose transport via PEP:Pyr PTS | Phosphoenolpyruvate [cytosol] + Sucrose [extracellular space] -> Pyruvate [cytosol] + 6-Phosphosucrose [cytosol] | several | - | AP019716_1_2396 or AP019716_1_3428 or AP019717_1_176 or AP019717_1_578 | -
L-tryptophan transport in via proton symport | H+ [extracellular space] + L-Tryptophan [extracellular space] <-> H+ [cytosol] + L-Tryptophan [cytosol] | several | 2.A.3.1.- | AP019716_1_788 | -
Xanthosine transport via proton symport | H+ [extracellular space] + Xanthosine [extracellular space] <-> H+ [cytosol] + Xanthosine [cytosol] | several | - | AP019716_1_2891 or AP019716_1_2903 or AP019716_1_794 or AP019716_1_795 or AP019716_1_797 or AP019717_1_359 or AP019717_1_36 | -
L-fucose transport via proton symport | H+ [extracellular space] + L-Fucose [extracellular space] <-> H+ [cytosol] + L-Fucose [cytosol] | several | - | AP019716_1_2890 or AP019716_1_2891 or AP019716_1_2892 or AP019716_1_2903 or AP019716_1_795 or AP019717_1_359 or AP019717_1_36 | -
L-alanine transport via ABC system (periplasm) | H2O [cytosol] + ATP [cytosol] + L-Alanine [extracellular space] -> Phosphate [cytosol] + H+ [cytosol] + ADP [cytosol] + L-Alanine [cytosol] | several | 3.6.3.22 | AP019716_1_1436 or AP019716_1_1438 or AP019716_1_1439 or AP019716_1_1459 or AP019716_1_1515 or AP019716_1_1928 or AP019716_1_2556 or AP019716_1_3239 or AP019716_1_3396 | -
Chloride/proton antiport | H+ [cytosol] + 2 Cl- [extracellular space] <-> H+ [extracellular space] + 2 Cl- [cytosol] | several | - | AP019716_1_788 | -
D-lactate transport via proton symport (periplasm) | H+ [extracellular space] + D-Lactate [extracellular space] <-> H+ [cytosol] + D-Lactate [cytosol] | several | - | AP019716_1_1294 or AP019716_1_2099 | -
transport of d-lactate [extraorganism-cytosol](secondary symport) | H+ [extracellular space] + D-Lactate [periplasm] <-> H+ [cytosol] + D-Lactate [cytosol] | several | - | AP019716_1_1294 or AP019716_1_2099 | -
Fructose transport via PEP:Pyr PTS (f6p generating) (periplasm) | Phosphoenolpyruvate [cytosol] + D-Fructose [extracellular space] -> Pyruvate [cytosol] + D-fructose-6-phosphate [cytosol] | several | - | AP019716_1_1070 or AP019716_1_1541 or AP019716_1_218 or AP019716_1_2396 or AP019717_1_176 or AP019717_1_344 or AP019717_1_345 or AP019717_1_346 | -
D-sorbitol-6-phosphate:NAD 2-oxidoreductase | NAD + Sorbitol 6-phosphate <-> H+ + NADH + D-fructose-6-phosphate | cytosol | 1.1.1.140 | - | -
D-galactonate transport via proton symport (periplasm) | H+ [extracellular space] + D-Galactonate [extracellular space] <-> H+ [cytosol] + D-Galactonate [cytosol] | several | - | AP019716_1_2999 | -
Mercury (Hg+2) ABC transporter (periplasm) | H2O [cytosol] + ATP [cytosol] + Hg2+ [cytosol] -> Phosphate [cytosol] + H+ [cytosol] + ADP [cytosol] + Hg2+ [extracellular space] | several | - | AP019716_1_2796 or AP019716_1_314 or AP019716_1_3256 | -
K(+)-importing ATPase | H2O [cytosol] + ATP [cytosol] + K+ [extracellular space] -> Phosphate [cytosol] + H+ [cytosol] + ADP [cytosol] + K+ [cytosol] | several | 3.6.3.10, 3.6.3.12, 7.2.2.d | AP019716_1_1553 or AP019716_1_1555 or AP019716_1_1567 or AP019716_1_1986 or AP019716_1_3065 or AP019716_1_564 or AP019716_1_565 or AP019716_1_685 | -
maltotetraose transport via ABC system (periplasm) | H2O [cytosol] + ATP [cytosol] + Maltotetraose [extracellular space] -> Phosphate [cytosol] + H+ [cytosol] + ADP [cytosol] + Maltotetraose [cytosol] | several | 3.6.3.18, 7.5.2.1 | AP019716_1_2068 or AP019716_1_2114 or AP019716_1_2166 or AP019716_1_2167 or AP019716_1_2362 or AP019716_1_2780 or AP019716_1_2975 or AP019716_1_736 or AP019717_1_501 or AP019717_1_78 | -
magnesium (Mg+2) transport in/out via proton antiport (periplasm) | 2 H+ [cytosol] + Mg [extracellular space] <-> 2 H+ [extracellular space] + Mg [cytosol] | several | - | AP019716_1_1578 | -
Mg2+-importing ATPase | H2O [cytosol] + ATP [cytosol] + Mg [extracellular space] -> Phosphate [cytosol] + H+ [cytosol] + ADP [cytosol] + Mg [cytosol] | several | 3.6.3.2, 7.2.2.m | AP019716_1_1553 or AP019716_1_1555 or AP019716_1_1567 or AP019716_1_1986 or AP019716_1_3065 or AP019716_1_685 | -
sucrose transport in via proton symport | H+ [extracellular space] + Sucrose [extracellular space] <-> H+ [cytosol] + Sucrose [cytosol] | several | - | AP019717_1_431 | -
maltose transport in via proton symport | Maltose [extracellular space] + H+ [extracellular space] <-> H+ [cytosol] + Maltose [cytosol] | several | - | AP019716_1_2068 or AP019716_1_2114 or AP019716_1_2362 or AP019716_1_2780 or AP019716_1_2975 or AP019716_1_736 or AP019717_1_431 or AP019717_1_501 or AP019717_1_78 | -
Lead (Pb+2) ABC transporter | H2O [cytosol] + ATP [cytosol] + Pb [cytosol] -> Phosphate [cytosol] + H+ [cytosol] + ADP [cytosol] + Pb [extracellular space] | several | - | AP019716_1_2796 or AP019716_1_314 or AP019716_1_3256 | -
H+/K+ gastric/non-gastric P-ATPase and ABC ATPase | H2O [cytosol] + ATP [cytosol] + K+ [extracellular space] -> Phosphate [cytosol] + ADP [cytosol] + H+ [extracellular space] + K+ [cytosol] | several | - | AP019716_1_1553 or AP019716_1_1555 or AP019716_1_1567 or AP019716_1_1986 or AP019716_1_3065 or AP019716_1_564 or AP019716_1_565 or AP019716_1_685 | -
Na+/K+-exchanging ATPase | H2O [cytosol] + ATP [cytosol] + Na+ [cytosol] + K+ [extracellular space] -> Phosphate [cytosol] + H+ [cytosol] + ADP [cytosol] + Na+ [extracellular space] + K+ [cytosol] | several | - | AP019716_1_1553 or AP019716_1_1555 or AP019716_1_1567 or AP019716_1_1986 or AP019716_1_3065 or AP019716_1_564 or AP019716_1_565 or AP019716_1_685 | -
potassium sodium antiporter | Na+ [extracellular space] + K+ [cytosol] <-> Na+ [cytosol] + K+ [extracellular space] | several | - | AP019716_1_1981 or AP019716_1_1982 or AP019716_1_2284 or AP019716_1_915 or AP019717_1_320 | -
L-arabinose transport via ABC system | H2O [cytosol] + ATP [cytosol] + D-Arabinose [extracellular space] -> Phosphate [cytosol] + H+ [cytosol] + ADP [cytosol] + D-Arabinose [cytosol] | several | - | AP019716_1_2114 or AP019716_1_2362 or AP019716_1_2891 or AP019716_1_2892 or AP019716_1_2901 or AP019716_1_2902 or AP019716_1_2903 or AP019716_1_2904 or AP019716_1_736 or AP019717_1_359 | -
ATP phosphohydrolase (polar-amino-acid-importing) | H2O [cytosol] + ATP [cytosol] + Glycine [extracellular space] -> Phosphate [cytosol] + H+ [cytosol] + ADP [cytosol] + Glycine [cytosol] | several | 3.6.3.21 | AP019716_1_3099 | -
ATP phosphohydrolase (polar-amino-acid-importing) | H2O [cytosol] + ATP [cytosol] + L-Serine [extracellular space] -> Phosphate [cytosol] + H+ [cytosol] + ADP [cytosol] + L-Serine [cytosol] | several | 3.6.3.21 | AP019716_1_1436 or AP019716_1_1438 or AP019716_1_1439 or AP019716_1_1459 or AP019716_1_1515 or AP019716_1_1928 or AP019716_1_3239 or AP019716_1_3396 | -
Phosphatidylserine syntase (n-C18:0) | L-Serine + CDP-1,2-dioctadecanoylglycerol -> 2 H+ + CMP + phosphatidylserine dioctadecanoyl | cytosol | 2.7.8.8 | - | -
SERt2 | H+ [extracellular space] + L-Serine [extracellular space] <-> H+ [cytosol] + L-Serine [cytosol] | several | 2.A.42.-.- | - | -
rxn11140 | H2O [cytosol] + ATP [cytosol] + Maltodextrin [extracellular space] -> Phosphate [cytosol] + H+ [cytosol] + ADP [cytosol] + Maltodextrin [cytosol] | several | - | AP019716_1_2068 or AP019716_1_2114 or AP019716_1_2780 or AP019716_1_2975 or AP019716_1_736 or AP019717_1_501 or AP019717_1_78 | -
phosphate ABC transporter permease protein | PPi [cytosol] + 3 H+ [cytosol] -> 3 H+ [extracellular space] + PPi [extracellular space] | several | - | AP019716_1_547 | -
transport of lactate [extraorganism-cytosol](secondary symport) | H+ [extracellular space] + L-Lactate [periplasm] <-> H+ [cytosol] + L-Lactate [cytosol] | several | - | AP019716_1_1294 or AP019716_1_2099 | -
L-lactate reversible transport via proton symport | H+ [extracellular space] + L-Lactate [extracellular space] <-> H+ [cytosol] + L-Lactate [cytosol] | several | - | AP019716_1_1294 or AP019716_1_2099 | -
L-lactate transport out via proton antiport | L-Lactate [cytosol] + H+ [extracellular space] -> H+ [cytosol] + L-Lactate [extracellular space] | several | - | AP019716_1_1294 or AP019716_1_2099 | -
transport of fumarate [extraorganism-cytosol](secondary symport) | H+ [extracellular space] + Fumarate [periplasm] <-> H+ [cytosol] + Fumarate [cytosol] | several | - | AP019716_1_2999 or AP019716_1_3460 | -
Transport of dicarboxylates, extracellular | 2 H+ [extracellular space] + Fumarate [extracellular space] <-> 2 H+ [cytosol] + Fumarate [cytosol] | several | 2.A.56.-.- | AP019716_1_2999 or AP019716_1_3460 | -
FUMt3 | Fumarate [cytosol] + H+ [extracellular space] -> H+ [cytosol] + Fumarate [extracellular space] | several | - | AP019716_1_2999 or AP019716_1_3460 | -
fumarate reductase | Fumarate + Menaquinol 8 -> Succinate + Menaquinone 8 | cytosol | 1.3.5.1 | - | -
Transport of succinate, extracellular | 2 H+ [extracellular space] + Succinate [extracellular space] <-> 2 H+ [cytosol] + Succinate [cytosol] | several | 2.A.56.-.- | AP019716_1_2999 or AP019716_1_3460 | -
succinate transport out via proton antiport (periplasm) | Succinate [cytosol] + H+ [extracellular space] -> H+ [cytosol] + Succinate [extracellular space] | several | - | AP019716_1_2999 or AP019716_1_3460 | -
fumarate reductase complex (i.e. FRD, involved in anaerobic respiration, repressed in aerobic respiration) | Succinate + Ubiquinone-8 -> Fumarate + Ubiquinol-8 | cytosol | 1.3.5.1 | - | -
fumarate reductase | Fumarate + 2-Demethylmenaquinol 8 -> Succinate + 2-Demethylmenaquinone 8 | cytosol | 1.3.5.1 | - | -
succinate dehydrogenase (menaquinol 7:0 proton) | Fumarate [cytosol] + mql7 [extracellular space] <-> Succinate [cytosol] + Menaquinone 7 [extracellular space] | several | 1.3.5.1 | - | -
transport of l-tyrosine [extraorganism-cytosol](secondary symport) | H+ [extracellular space] + L-Tyrosine [periplasm] <-> H+ [cytosol] + L-Tyrosine [cytosol] | several | - | AP019716_1_830 or AP019716_1_886 | -
TYRt6 | H+ [extracellular space] + L-Tyrosine [extracellular space] <-> H+ [cytosol] + L-Tyrosine [cytosol] | several | 2.A.3.1.- | AP019716_1_830 or AP019716_1_886 | -
L-tyrosine transport in via proton antiport (vacuolar) | L-Tyrosine [cytosol] + H+ [extracellular space] -> H+ [cytosol] + L-Tyrosine [extracellular space] | several | - | AP019716_1_830 or AP019716_1_886 | -
Itaconate transport via proton symport | 2 H+ [extracellular space] + Itaconate [extracellular space] <-> 2 H+ [cytosol] + Itaconate [cytosol] | several | - | AP019716_1_2999 | -
Agmatine transport via proton antiport | Agmatine [cytosol] + 2 H+ [extracellular space] -> 2 H+ [cytosol] + Agmatine [extracellular space] | several | - | AP019716_1_2631 | -
NADH-Ubiquinone Oxidoreductase (Na+ translocating) | H+ [cytosol] + NADH [cytosol] + 2 Na+ [cytosol] + Ubiquinone-8 [cytosol] -> NAD [cytosol] + 2 Na+ [extracellular space] + Ubiquinol-8 [cytosol] | several | - | AP019716_1_1447 or AP019716_1_1578 or AP019716_1_1981 or AP019716_1_2205 or AP019716_1_2284 or AP019716_1_2456 or AP019716_1_2777 or AP019716_1_2786 or AP019716_1_2920 or AP019716_1_2934 or AP019716_1_2999 or AP019716_1_3047 or AP019716_1_3277 or AP019716_1_3456 or AP019716_1_3498 or AP019716_1_68 or AP019716_1_753 or AP019716_1_788 or AP019717_1_309 or AP019717_1_635 | -
4-Aminobutyrate transport via ABC system | H2O [cytosol] + ATP [cytosol] + GABA [extracellular space] -> Phosphate [cytosol] + H+ [cytosol] + ADP [cytosol] + GABA [cytosol] | several | - | AP019716_1_2068 or AP019716_1_2114 or AP019716_1_2362 or AP019717_1_78 | -
D-mannose transport via ABC system | H2O [cytosol] + ATP [cytosol] + D-Mannose [extracellular space] -> Phosphate [cytosol] + H+ [cytosol] + ADP [cytosol] + D-Mannose [cytosol] | several | - | AP019716_1_2068 or AP019716_1_2114 or AP019716_1_2229 or AP019716_1_2230 or AP019716_1_2239 or AP019716_1_2240 or AP019716_1_2241 or AP019716_1_2362 or AP019716_1_2989 or AP019716_1_2990 or AP019716_1_3376 or AP019716_1_3377 or AP019716_1_736 or AP019717_1_78 | -
D-mannose transport in via proton symport | H+ [extracellular space] + D-Mannose [extracellular space] <-> H+ [cytosol] + D-Mannose [cytosol] | several | - | - | -
D-mannitol transport via ABC system | H2O [cytosol] + ATP [cytosol] + D-Mannitol [extracellular space] -> Phosphate [cytosol] + H+ [cytosol] + ADP [cytosol] + D-Mannitol [cytosol] | several | - | AP019716_1_2068 or AP019716_1_2362 or AP019716_1_2780 or AP019716_1_2975 or AP019716_1_736 or AP019717_1_501 or AP019717_1_78 | -
Deoxycholate transporter | H+ [cytosol] + Deoxycholate [cytosol] <-> H+ [extracellular space] + Deoxycholate [extracellular space] | several | - | AP019716_1_256 or AP019717_1_340 | -
folate ABC transporter | H2O [cytosol] + ATP [cytosol] + Folate [extracellular space] -> Phosphate [cytosol] + H+ [cytosol] + ADP [cytosol] + Folate [cytosol] | several | - | AP019716_1_202 or AP019716_1_203 or AP019716_1_204 | -
N acetylgalactosamine via PTS | H+ [cytosol] + Phosphoenolpyruvate [cytosol] + N-Acetyl-D-chondrosamine [extracellular space] -> Pyruvate [cytosol] + N-Acetyl-D-galactosamine 6-phosphate [cytosol] | several | - | - | -
H2Ot5 | H2O [extracellular space] <-> H2O [cytosol] | several | - | - | -
CO2 transporter via diffusion | CO2 [extracellular space] <-> CO2 [cytosol] | several | - | - | -
O2 transport via diffusion | O2 [extracellular space] <-> O2 [cytosol] | several | - | - | -
propionate transp or t in via proton symp or t | H+ [extracellular space] + Propionate [extracellular space] <-> H+ [cytosol] + Propionate [cytosol] | several | 2.A.20.-.- | - | -
Urea transport via facilitate diffusion | Urea [extracellular space] <-> Urea [cytosol] | several | - | - | -
(R)-Propane-1,2-diol transport via diffusion (extracellular to periplasm) | (R)-1,2-Propanediol [cytosol] <-> (R)-1,2-Propanediol [extracellular space] | several | - | - | -
(S)-Propane-1,2-diol transport via diffusion (extracellular to periplasm) | 1,2-Propanediol [cytosol] <-> 1,2-Propanediol [extracellular space] | several | - | - | -
Cyanide transport via diffusion (extracellular to periplasm) | HCN [cytosol] <-> HCN [extracellular space] | several | - | - | -
Dimethyl sulfoxide transport via diffusion (extracellular to periplasm) | DMSO [cytosol] <-> DMSO [extracellular space] | several | - | - | -
Dimethyl sulfide transport via diffusion (extracellular to periplasm) | Methyl sulfide [cytosol] <-> Methyl sulfide [extracellular space] | several | - | - | -
ethanol transport via diffusion (extracellular to periplasm) | Ethanol [cytosol] <-> Ethanol [extracellular space] | several | - | - | -
Glyceraldehyde transport via diffusion (extracellular to periplasm) | D-Glyceraldehyde [cytosol] <-> D-Glyceraldehyde [extracellular space] | several | - | - | -
hydrogen peroxide transport via diffusion (external) | H2O2 [cytosol] <-> H2O2 [extracellular space] | several | - | - | -
hydrogen transport via diffusion (extracellular to periplasm) | H2 [cytosol] <-> H2 [extracellular space] | several | - | - | -
Indole transport via diffusion (extracellular to periplasm) | indol [cytosol] <-> indol [extracellular space] | several | - | - | -
molybdate transport via diffusion (extracellular to periplasm) | Molybdate [cytosol] <-> Molybdate [extracellular space] | several | - | - | -
nitrious oxide transport via diffusion (extracellular to periplasm) | Nitrous oxide [cytosol] <-> Nitrous oxide [extracellular space] | several | - | - | -
nitric oxide transport via diffusion (extracellular to periplasm) | NO [cytosol] <-> NO [extracellular space] | several | - | - | -
propanal transport via diffusion (extracellular to periplasm) | Propanal [cytosol] <-> Propanal [extracellular space] | several | - | - | -
Trimethylamine N-oxide transport via diffusion (extracellular to periplasm) | (CH3)3NO [cytosol] <-> (CH3)3NO [extracellular space] | several | - | - | -
Methanethiol Transport | MTTL [extracellular space] <-> MTTL [cytosol] | several | - | - | -
Methane Transport | Methane [extracellular space] <-> Methane [cytosol] | several | - | - | -
CO transporter via diffusion | H+ [extracellular space] + CO [cytosol] <-> H+ [cytosol] + CO [extracellular space] | several | - | - | -
Methanol diffusion | Methanol [extracellular space] <-> Methanol [cytosol] | several | - | - | -
Nitrogen exchange, diffusion | N2 [extracellular space] <-> N2 [cytosol] | several | - | - | -
Ex16 | hn [extracellular space] <-> hn [cytosol] | several | - | - | -
TrnRxn_cpd03662 | n-Butanol [cytosol] <-> n-Butanol [extracellular space] | several | - | - | -
Acetone diffusion | Acetone [cytosol] <-> Acetone [extracellular space] | several | - | - | -
rxn90023_c0 | 1,3-Propanediol [cytosol] <-> 1,3-Propanediol [extracellular space] | several | - | - | -
skatole diffusion | Skatole [extracellular space] <-> Skatole [cytosol] | several | - | - | -
Butyrate transport via proton symport, reversible | H+ [extracellular space] + Butyrate [extracellular space] <-> H+ [cytosol] + Butyrate [cytosol] | several | - | - | -
L-arogenate hydro-lyase (decarboxylating; L-phenylalanine-forming) | H+ + Pretyrosine -> H2O + CO2 + L-Phenylalanine | cytosol | 4.2.1.51 | - | -
PHEt6 | H+ [extracellular space] + L-Phenylalanine [extracellular space] <-> H+ [cytosol] + L-Phenylalanine [cytosol] | several | 2.A.3.1.- | - | -
Chorismate pyruvatemutase | Chorismate -> Prephenate | cytosol | 5.4.99.5 | - | -
Prephenate:NAD+ oxidoreductase(decarboxylating) | NAD + Prephenate -> CO2 + NADH + p-hydroxyphenylpyruvate | cytosol | 1.3.1.12 | - | -
Chorismate hydroxymutase | Chorismate <-> Isochorismate | cytosol | 5.4.4.2, 5.4.99.6 | - | -
menaquinone biosynthesis protein-related | H+ + 2-Oxoglutarate + Isochorismate -> CO2 + Pyruvate + SHCHC | cytosol | 2.2.1.9 | - | -
(1R,6R)-6-hydroxy-2-succinylcyclohexa-2,4-diene-1-carboxylate hydrolyase (2-succinylbenzoate-forming) | SHCHC -> H2O + Succinylbenzoate | cytosol | 4.2.1.113 | - | -
O-Succinylbenzoate:CoA ligase (AMP-forming) | ATP + CoA + Succinylbenzoate -> PPi + H+ + AMP + Succinylbenzoyl-CoA | cytosol | 6.2.1.26 | - | -
O-Succinylbenzoyl-CoA 1,4-dihydroxy-2-naphthoate-lyase | Succinylbenzoyl-CoA -> CoA + 1-4-Dihydroxy-2-naphthoate | cytosol | 4.1.3.36 | - | -
1,4-dihydroxy-2-naphthoate octaprenyltransferase | 1-4-Dihydroxy-2-naphthoate + Farnesylfarnesylgeraniol -> PPi + CO2 + 2-Demethylmenaquinol 8 | cytosol | 2.5.1.74 | - | -
S-adenosylmethione:2-demthylmenaquinole methyltransferase (menaquinone 8) | S-Adenosyl-L-methionine + 2-Demethylmenaquinol 8 -> H+ + S-Adenosyl-homocysteine + Menaquinol 8 | cytosol | 2.1.1.163 | - | -
b-ketoacyl synthetase (Iso-C17:0) | 17 H+ + 12 NADPH + 6 Malonyl-CoA + Isovaleryl-CoA -> 5 H2O + 6 CO2 + 12 NADP + 7 CoA + fa11 | cytosol | - | - | -
b-ketoacyl synthetase (Anteiso-C17:0) | 17 H+ + 12 NADPH + 6 Malonyl-CoA + 2-Methylbutyryl-CoA -> 5 H2O + 6 CO2 + 12 NADP + 7 CoA + fa12 | cytosol | - | - | -